modelSCE_hLF (edkerk/pcSecYeastSpecies): Reactions with no subsystem (part 89 of 120)
Organism: Saccharomyces cerevisiae S288C
21266 reactions and 874 genes.

18494. r_YHL011C_peptide_translation
   1286 H2O + 643 ATP + 643 GTP + 31 Ala-tRNA(Ala) + 21 Arg-tRNA(Arg) + 16 Asn-tRNA(Asn) + 23 Asp-tRNA(Asp) + 5 Cys-tRNA(Cys) + 6 Gln-tRNA(Gln) + 15 Glu-tRNA(Glu) + 15 Gly-tRNA(Gly) + 6 His-tRNA(His) + 32 Ile-tRNA(Ile) + 30 Leu-tRNA(Leu) + 20 Lys-tRNA(Lys) + 9 Met-tRNA(Met) + 8 Phe-tRNA(Phe) + 12 Pro-tRNA(Pro) + 23 Ser-tRNA(Ser) + 17 Thr-tRNA(Thr) + 6 Tyr-tRNA(Tyr) + 26 Val-tRNA(Val) => 1286 H+ + 1286 phosphate + 643 ADP + 643 GDP + 31 tRNA(Ala) + 21 tRNA(Arg) + 16 tRNA(Asn) + 23 tRNA(Asp) + 5 tRNA(Cys) + 6 tRNA(Gln) + 15 tRNA(Glu) + 15 tRNA(Gly) + 6 tRNA(His) + 32 tRNA(Ile) + 30 tRNA(Leu) + 20 tRNA(Lys) + 9 tRNA(Met) + 8 tRNA(Phe) + 12 tRNA(Pro) + 23 tRNA(Ser) + 17 tRNA(Thr) + 6 tRNA(Tyr) + 26 tRNA(Val) + YHL011C_peptide  (cytoplasm)

18495. r_YHL012W_peptide_translation
   1978 H2O + 989 ATP + 989 GTP + 10 Ala-tRNA(Ala) + 16 Arg-tRNA(Arg) + 37 Asn-tRNA(Asn) + 30 Asp-tRNA(Asp) + 8 Cys-tRNA(Cys) + 13 Gln-tRNA(Gln) + 34 Glu-tRNA(Glu) + 26 Gly-tRNA(Gly) + 9 His-tRNA(His) + 43 Ile-tRNA(Ile) + 61 Leu-tRNA(Leu) + 33 Lys-tRNA(Lys) + 8 Met-tRNA(Met) + 26 Phe-tRNA(Phe) + 16 Pro-tRNA(Pro) + 38 Ser-tRNA(Ser) + 30 Thr-tRNA(Thr) + 4 Trp-tRNA(Trp) + 15 Tyr-tRNA(Tyr) + 37 Val-tRNA(Val) => 1978 H+ + 1978 phosphate + 989 ADP + 989 GDP + 10 tRNA(Ala) + 16 tRNA(Arg) + 37 tRNA(Asn) + 30 tRNA(Asp) + 8 tRNA(Cys) + 13 tRNA(Gln) + 34 tRNA(Glu) + 26 tRNA(Gly) + 9 tRNA(His) + 43 tRNA(Ile) + 61 tRNA(Leu) + 33 tRNA(Lys) + 8 tRNA(Met) + 26 tRNA(Phe) + 16 tRNA(Pro) + 38 tRNA(Ser) + 30 tRNA(Thr) + 4 tRNA(Trp) + 15 tRNA(Tyr) + 37 tRNA(Val) + YHL012W_peptide  (cytoplasm)

18496. r_YHL016C_peptide_translation
   2946 H2O + 1473 ATP + 1473 GTP + 72 Ala-tRNA(Ala) + 17 Arg-tRNA(Arg) + 23 Asn-tRNA(Asn) + 28 Asp-tRNA(Asp) + 11 Cys-tRNA(Cys) + 20 Gln-tRNA(Gln) + 32 Glu-tRNA(Glu) + 55 Gly-tRNA(Gly) + 9 His-tRNA(His) + 57 Ile-tRNA(Ile) + 76 Leu-tRNA(Leu) + 32 Lys-tRNA(Lys) + 27 Met-tRNA(Met) + 39 Phe-tRNA(Phe) + 27 Pro-tRNA(Pro) + 53 Ser-tRNA(Ser) + 49 Thr-tRNA(Thr) + 12 Trp-tRNA(Trp) + 38 Tyr-tRNA(Tyr) + 59 Val-tRNA(Val) => 2946 H+ + 2946 phosphate + 1473 ADP + 1473 GDP + 72 tRNA(Ala) + 17 tRNA(Arg) + 23 tRNA(Asn) + 28 tRNA(Asp) + 11 tRNA(Cys) + 20 tRNA(Gln) + 32 tRNA(Glu) + 55 tRNA(Gly) + 9 tRNA(His) + 57 tRNA(Ile) + 76 tRNA(Leu) + 32 tRNA(Lys) + 27 tRNA(Met) + 39 tRNA(Phe) + 27 tRNA(Pro) + 53 tRNA(Ser) + 49 tRNA(Thr) + 12 tRNA(Trp) + 38 tRNA(Tyr) + 59 tRNA(Val) + YHL016C_peptide  (cytoplasm)

18497. r_YHL018W_peptide_translation
   486 H2O + 243 ATP + 243 GTP + 5 Ala-tRNA(Ala) + 7 Arg-tRNA(Arg) + 2 Asn-tRNA(Asn) + 9 Asp-tRNA(Asp) + Cys-tRNA(Cys) + 2 Gln-tRNA(Gln) + 6 Glu-tRNA(Glu) + 5 Gly-tRNA(Gly) + 8 His-tRNA(His) + 8 Ile-tRNA(Ile) + 12 Leu-tRNA(Leu) + 10 Lys-tRNA(Lys) + 5 Met-tRNA(Met) + 2 Phe-tRNA(Phe) + 4 Pro-tRNA(Pro) + 8 Ser-tRNA(Ser) + 13 Thr-tRNA(Thr) + 5 Trp-tRNA(Trp) + 3 Tyr-tRNA(Tyr) + 6 Val-tRNA(Val) => 486 H+ + 486 phosphate + 243 ADP + 243 GDP + 5 tRNA(Ala) + 7 tRNA(Arg) + 2 tRNA(Asn) + 9 tRNA(Asp) + tRNA(Cys) + 2 tRNA(Gln) + 6 tRNA(Glu) + 5 tRNA(Gly) + 8 tRNA(His) + 8 tRNA(Ile) + 12 tRNA(Leu) + 10 tRNA(Lys) + 5 tRNA(Met) + 2 tRNA(Phe) + 4 tRNA(Pro) + 8 tRNA(Ser) + 13 tRNA(Thr) + 5 tRNA(Trp) + 3 tRNA(Tyr) + 6 tRNA(Val) + YHL018W_peptide  (cytoplasm)

18498. r_YHL032C_peptide_translation
   2842 H2O + 1421 ATP + 1421 GTP + 48 Ala-tRNA(Ala) + 37 Arg-tRNA(Arg) + 26 Asn-tRNA(Asn) + 39 Asp-tRNA(Asp) + 12 Cys-tRNA(Cys) + 30 Gln-tRNA(Gln) + 42 Glu-tRNA(Glu) + 46 Gly-tRNA(Gly) + 13 His-tRNA(His) + 39 Ile-tRNA(Ile) + 65 Leu-tRNA(Leu) + 48 Lys-tRNA(Lys) + 18 Met-tRNA(Met) + 31 Phe-tRNA(Phe) + 34 Pro-tRNA(Pro) + 59 Ser-tRNA(Ser) + 39 Thr-tRNA(Thr) + 17 Trp-tRNA(Trp) + 21 Tyr-tRNA(Tyr) + 46 Val-tRNA(Val) => 2842 H+ + 2842 phosphate + 1421 ADP + 1421 GDP + 48 tRNA(Ala) + 37 tRNA(Arg) + 26 tRNA(Asn) + 39 tRNA(Asp) + 12 tRNA(Cys) + 30 tRNA(Gln) + 42 tRNA(Glu) + 46 tRNA(Gly) + 13 tRNA(His) + 39 tRNA(Ile) + 65 tRNA(Leu) + 48 tRNA(Lys) + 18 tRNA(Met) + 31 tRNA(Phe) + 34 tRNA(Pro) + 59 tRNA(Ser) + 39 tRNA(Thr) + 17 tRNA(Trp) + 21 tRNA(Tyr) + 46 tRNA(Val) + YHL032C_peptide  (cytoplasm)

18499. r_YHL036W_peptide_translation
   2190 H2O + 1095 ATP + 1095 GTP + 33 Ala-tRNA(Ala) + 13 Arg-tRNA(Arg) + 16 Asn-tRNA(Asn) + 13 Asp-tRNA(Asp) + 9 Cys-tRNA(Cys) + 9 Gln-tRNA(Gln) + 19 Glu-tRNA(Glu) + 40 Gly-tRNA(Gly) + 8 His-tRNA(His) + 47 Ile-tRNA(Ile) + 61 Leu-tRNA(Leu) + 28 Lys-tRNA(Lys) + 14 Met-tRNA(Met) + 51 Phe-tRNA(Phe) + 24 Pro-tRNA(Pro) + 52 Ser-tRNA(Ser) + 27 Thr-tRNA(Thr) + 10 Trp-tRNA(Trp) + 20 Tyr-tRNA(Tyr) + 53 Val-tRNA(Val) => 2190 H+ + 2190 phosphate + 1095 ADP + 1095 GDP + 33 tRNA(Ala) + 13 tRNA(Arg) + 16 tRNA(Asn) + 13 tRNA(Asp) + 9 tRNA(Cys) + 9 tRNA(Gln) + 19 tRNA(Glu) + 40 tRNA(Gly) + 8 tRNA(His) + 47 tRNA(Ile) + 61 tRNA(Leu) + 28 tRNA(Lys) + 14 tRNA(Met) + 51 tRNA(Phe) + 24 tRNA(Pro) + 52 tRNA(Ser) + 27 tRNA(Thr) + 10 tRNA(Trp) + 20 tRNA(Tyr) + 53 tRNA(Val) + YHL036W_peptide  (cytoplasm)

18500. r_YHR001W_A_peptide_translation
   314 H2O + 157 ATP + 157 GTP + 4 Ala-tRNA(Ala) + 2 Arg-tRNA(Arg) + 2 Asn-tRNA(Asn) + 3 Asp-tRNA(Asp) + Gln-tRNA(Gln) + 3 Glu-tRNA(Glu) + 7 Gly-tRNA(Gly) + 3 His-tRNA(His) + Ile-tRNA(Ile) + 13 Leu-tRNA(Leu) + 5 Lys-tRNA(Lys) + 4 Met-tRNA(Met) + 4 Phe-tRNA(Phe) + 7 Pro-tRNA(Pro) + 6 Ser-tRNA(Ser) + 7 Thr-tRNA(Thr) + 2 Trp-tRNA(Trp) + 3 Tyr-tRNA(Tyr) + Val-tRNA(Val) => 314 H+ + 314 phosphate + 157 ADP + 157 GDP + 4 tRNA(Ala) + 2 tRNA(Arg) + 2 tRNA(Asn) + 3 tRNA(Asp) + tRNA(Gln) + 3 tRNA(Glu) + 7 tRNA(Gly) + 3 tRNA(His) + tRNA(Ile) + 13 tRNA(Leu) + 5 tRNA(Lys) + 4 tRNA(Met) + 4 tRNA(Phe) + 7 tRNA(Pro) + 6 tRNA(Ser) + 7 tRNA(Thr) + 2 tRNA(Trp) + 3 tRNA(Tyr) + tRNA(Val) + YHR001W_A_peptide  (cytoplasm)

18501. r_YHR002W_peptide_translation
   1434 H2O + 717 ATP + 717 GTP + 24 Ala-tRNA(Ala) + 24 Arg-tRNA(Arg) + 11 Asn-tRNA(Asn) + 14 Asp-tRNA(Asp) + 5 Cys-tRNA(Cys) + 9 Gln-tRNA(Gln) + 16 Glu-tRNA(Glu) + 23 Gly-tRNA(Gly) + 11 His-tRNA(His) + 29 Ile-tRNA(Ile) + 30 Leu-tRNA(Leu) + 23 Lys-tRNA(Lys) + 7 Met-tRNA(Met) + 23 Phe-tRNA(Phe) + 16 Pro-tRNA(Pro) + 29 Ser-tRNA(Ser) + 18 Thr-tRNA(Thr) + 6 Trp-tRNA(Trp) + 18 Tyr-tRNA(Tyr) + 22 Val-tRNA(Val) => 1434 H+ + 1434 phosphate + 717 ADP + 717 GDP + 24 tRNA(Ala) + 24 tRNA(Arg) + 11 tRNA(Asn) + 14 tRNA(Asp) + 5 tRNA(Cys) + 9 tRNA(Gln) + 16 tRNA(Glu) + 23 tRNA(Gly) + 11 tRNA(His) + 29 tRNA(Ile) + 30 tRNA(Leu) + 23 tRNA(Lys) + 7 tRNA(Met) + 23 tRNA(Phe) + 16 tRNA(Pro) + 29 tRNA(Ser) + 18 tRNA(Thr) + 6 tRNA(Trp) + 18 tRNA(Tyr) + 22 tRNA(Val) + YHR002W_peptide  (cytoplasm)

18502. r_YHR007C_peptide_translation
   2126 H2O + 1063 ATP + 1063 GTP + 30 Ala-tRNA(Ala) + 25 Arg-tRNA(Arg) + 18 Asn-tRNA(Asn) + 25 Asp-tRNA(Asp) + 4 Cys-tRNA(Cys) + 17 Gln-tRNA(Gln) + 31 Glu-tRNA(Glu) + 34 Gly-tRNA(Gly) + 18 His-tRNA(His) + 33 Ile-tRNA(Ile) + 52 Leu-tRNA(Leu) + 37 Lys-tRNA(Lys) + 19 Met-tRNA(Met) + 27 Phe-tRNA(Phe) + 30 Pro-tRNA(Pro) + 32 Ser-tRNA(Ser) + 28 Thr-tRNA(Thr) + 7 Trp-tRNA(Trp) + 29 Tyr-tRNA(Tyr) + 35 Val-tRNA(Val) => 2126 H+ + 2126 phosphate + 1063 ADP + 1063 GDP + 30 tRNA(Ala) + 25 tRNA(Arg) + 18 tRNA(Asn) + 25 tRNA(Asp) + 4 tRNA(Cys) + 17 tRNA(Gln) + 31 tRNA(Glu) + 34 tRNA(Gly) + 18 tRNA(His) + 33 tRNA(Ile) + 52 tRNA(Leu) + 37 tRNA(Lys) + 19 tRNA(Met) + 27 tRNA(Phe) + 30 tRNA(Pro) + 32 tRNA(Ser) + 28 tRNA(Thr) + 7 tRNA(Trp) + 29 tRNA(Tyr) + 35 tRNA(Val) + YHR007C_peptide  (cytoplasm)

18503. r_YHR008C_peptide_translation
   938 H2O + 469 ATP + 469 GTP + 24 Ala-tRNA(Ala) + 5 Arg-tRNA(Arg) + 15 Asn-tRNA(Asn) + 11 Asp-tRNA(Asp) + Cys-tRNA(Cys) + 13 Gln-tRNA(Gln) + 11 Glu-tRNA(Glu) + 20 Gly-tRNA(Gly) + 6 His-tRNA(His) + 11 Ile-tRNA(Ile) + 23 Leu-tRNA(Leu) + 19 Lys-tRNA(Lys) + 3 Met-tRNA(Met) + 11 Phe-tRNA(Phe) + 9 Pro-tRNA(Pro) + 10 Ser-tRNA(Ser) + 16 Thr-tRNA(Thr) + 6 Trp-tRNA(Trp) + 8 Tyr-tRNA(Tyr) + 12 Val-tRNA(Val) => 938 H+ + 938 phosphate + 469 ADP + 469 GDP + 24 tRNA(Ala) + 5 tRNA(Arg) + 15 tRNA(Asn) + 11 tRNA(Asp) + tRNA(Cys) + 13 tRNA(Gln) + 11 tRNA(Glu) + 20 tRNA(Gly) + 6 tRNA(His) + 11 tRNA(Ile) + 23 tRNA(Leu) + 19 tRNA(Lys) + 3 tRNA(Met) + 11 tRNA(Phe) + 9 tRNA(Pro) + 10 tRNA(Ser) + 16 tRNA(Thr) + 6 tRNA(Trp) + 8 tRNA(Tyr) + 12 tRNA(Val) + YHR008C_peptide  (cytoplasm)

18504. r_YHR011W_peptide_translation
   1790 H2O + 895 ATP + 895 GTP + 32 Ala-tRNA(Ala) + 21 Arg-tRNA(Arg) + 27 Asn-tRNA(Asn) + 21 Asp-tRNA(Asp) + 8 Cys-tRNA(Cys) + 22 Gln-tRNA(Gln) + 33 Glu-tRNA(Glu) + 22 Gly-tRNA(Gly) + 4 His-tRNA(His) + 35 Ile-tRNA(Ile) + 42 Leu-tRNA(Leu) + 42 Lys-tRNA(Lys) + 11 Met-tRNA(Met) + 14 Phe-tRNA(Phe) + 19 Pro-tRNA(Pro) + 31 Ser-tRNA(Ser) + 22 Thr-tRNA(Thr) + 4 Trp-tRNA(Trp) + 15 Tyr-tRNA(Tyr) + 22 Val-tRNA(Val) => 1790 H+ + 1790 phosphate + 895 ADP + 895 GDP + 32 tRNA(Ala) + 21 tRNA(Arg) + 27 tRNA(Asn) + 21 tRNA(Asp) + 8 tRNA(Cys) + 22 tRNA(Gln) + 33 tRNA(Glu) + 22 tRNA(Gly) + 4 tRNA(His) + 35 tRNA(Ile) + 42 tRNA(Leu) + 42 tRNA(Lys) + 11 tRNA(Met) + 14 tRNA(Phe) + 19 tRNA(Pro) + 31 tRNA(Ser) + 22 tRNA(Thr) + 4 tRNA(Trp) + 15 tRNA(Tyr) + 22 tRNA(Val) + YHR011W_peptide  (cytoplasm)

18505. r_YHR013C_peptide_translation
   958 H2O + 479 ATP + 479 GTP + 14 Ala-tRNA(Ala) + 13 Arg-tRNA(Arg) + 16 Asn-tRNA(Asn) + 20 Asp-tRNA(Asp) + 2 Cys-tRNA(Cys) + 10 Gln-tRNA(Gln) + 22 Glu-tRNA(Glu) + 8 Gly-tRNA(Gly) + 7 His-tRNA(His) + 15 Ile-tRNA(Ile) + 28 Leu-tRNA(Leu) + 12 Lys-tRNA(Lys) + 11 Met-tRNA(Met) + 4 Phe-tRNA(Phe) + 8 Pro-tRNA(Pro) + 11 Ser-tRNA(Ser) + 13 Thr-tRNA(Thr) + Trp-tRNA(Trp) + 12 Tyr-tRNA(Tyr) + 12 Val-tRNA(Val) => 958 H+ + 958 phosphate + 479 ADP + 479 GDP + 14 tRNA(Ala) + 13 tRNA(Arg) + 16 tRNA(Asn) + 20 tRNA(Asp) + 2 tRNA(Cys) + 10 tRNA(Gln) + 22 tRNA(Glu) + 8 tRNA(Gly) + 7 tRNA(His) + 15 tRNA(Ile) + 28 tRNA(Leu) + 12 tRNA(Lys) + 11 tRNA(Met) + 4 tRNA(Phe) + 8 tRNA(Pro) + 11 tRNA(Ser) + 13 tRNA(Thr) + tRNA(Trp) + 12 tRNA(Tyr) + 12 tRNA(Val) + YHR013C_peptide  (cytoplasm)

18506. r_YHR018C_peptide_translation
   1858 H2O + 929 ATP + 929 GTP + 31 Ala-tRNA(Ala) + 25 Arg-tRNA(Arg) + 14 Asn-tRNA(Asn) + 34 Asp-tRNA(Asp) + 4 Cys-tRNA(Cys) + 16 Gln-tRNA(Gln) + 32 Glu-tRNA(Glu) + 39 Gly-tRNA(Gly) + 13 His-tRNA(His) + 24 Ile-tRNA(Ile) + 57 Leu-tRNA(Leu) + 27 Lys-tRNA(Lys) + 14 Met-tRNA(Met) + 20 Phe-tRNA(Phe) + 12 Pro-tRNA(Pro) + 27 Ser-tRNA(Ser) + 32 Thr-tRNA(Thr) + 5 Trp-tRNA(Trp) + 16 Tyr-tRNA(Tyr) + 22 Val-tRNA(Val) => 1858 H+ + 1858 phosphate + 929 ADP + 929 GDP + 31 tRNA(Ala) + 25 tRNA(Arg) + 14 tRNA(Asn) + 34 tRNA(Asp) + 4 tRNA(Cys) + 16 tRNA(Gln) + 32 tRNA(Glu) + 39 tRNA(Gly) + 13 tRNA(His) + 24 tRNA(Ile) + 57 tRNA(Leu) + 27 tRNA(Lys) + 14 tRNA(Met) + 20 tRNA(Phe) + 12 tRNA(Pro) + 27 tRNA(Ser) + 32 tRNA(Thr) + 5 tRNA(Trp) + 16 tRNA(Tyr) + 22 tRNA(Val) + YHR018C_peptide  (cytoplasm)

18507. r_YHR019C_peptide_translation
   2222 H2O + 1111 ATP + 1111 GTP + 41 Ala-tRNA(Ala) + 27 Arg-tRNA(Arg) + 12 Asn-tRNA(Asn) + 37 Asp-tRNA(Asp) + 9 Cys-tRNA(Cys) + 24 Gln-tRNA(Gln) + 44 Glu-tRNA(Glu) + 37 Gly-tRNA(Gly) + 10 His-tRNA(His) + 28 Ile-tRNA(Ile) + 54 Leu-tRNA(Leu) + 43 Lys-tRNA(Lys) + 12 Met-tRNA(Met) + 22 Phe-tRNA(Phe) + 22 Pro-tRNA(Pro) + 35 Ser-tRNA(Ser) + 36 Thr-tRNA(Thr) + 4 Trp-tRNA(Trp) + 23 Tyr-tRNA(Tyr) + 35 Val-tRNA(Val) => 2222 H+ + 2222 phosphate + 1111 ADP + 1111 GDP + 41 tRNA(Ala) + 27 tRNA(Arg) + 12 tRNA(Asn) + 37 tRNA(Asp) + 9 tRNA(Cys) + 24 tRNA(Gln) + 44 tRNA(Glu) + 37 tRNA(Gly) + 10 tRNA(His) + 28 tRNA(Ile) + 54 tRNA(Leu) + 43 tRNA(Lys) + 12 tRNA(Met) + 22 tRNA(Phe) + 22 tRNA(Pro) + 35 tRNA(Ser) + 36 tRNA(Thr) + 4 tRNA(Trp) + 23 tRNA(Tyr) + 35 tRNA(Val) + YHR019C_peptide  (cytoplasm)

18508. r_YHR020W_peptide_translation
   2758 H2O + 1379 ATP + 1379 GTP + 54 Ala-tRNA(Ala) + 26 Arg-tRNA(Arg) + 25 Asn-tRNA(Asn) + 38 Asp-tRNA(Asp) + 9 Cys-tRNA(Cys) + 31 Gln-tRNA(Gln) + 56 Glu-tRNA(Glu) + 39 Gly-tRNA(Gly) + 13 His-tRNA(His) + 38 Ile-tRNA(Ile) + 48 Leu-tRNA(Leu) + 60 Lys-tRNA(Lys) + 15 Met-tRNA(Met) + 32 Phe-tRNA(Phe) + 37 Pro-tRNA(Pro) + 47 Ser-tRNA(Ser) + 33 Thr-tRNA(Thr) + 12 Trp-tRNA(Trp) + 21 Tyr-tRNA(Tyr) + 55 Val-tRNA(Val) => 2758 H+ + 2758 phosphate + 1379 ADP + 1379 GDP + 54 tRNA(Ala) + 26 tRNA(Arg) + 25 tRNA(Asn) + 38 tRNA(Asp) + 9 tRNA(Cys) + 31 tRNA(Gln) + 56 tRNA(Glu) + 39 tRNA(Gly) + 13 tRNA(His) + 38 tRNA(Ile) + 48 tRNA(Leu) + 60 tRNA(Lys) + 15 tRNA(Met) + 32 tRNA(Phe) + 37 tRNA(Pro) + 47 tRNA(Ser) + 33 tRNA(Thr) + 12 tRNA(Trp) + 21 tRNA(Tyr) + 55 tRNA(Val) + YHR020W_peptide  (cytoplasm)

18509. r_YHR025W_peptide_translation
   1434 H2O + 717 ATP + 717 GTP + 27 Ala-tRNA(Ala) + 17 Arg-tRNA(Arg) + 17 Asn-tRNA(Asn) + 17 Asp-tRNA(Asp) + 8 Cys-tRNA(Cys) + 14 Gln-tRNA(Gln) + 20 Glu-tRNA(Glu) + 28 Gly-tRNA(Gly) + 4 His-tRNA(His) + 24 Ile-tRNA(Ile) + 40 Leu-tRNA(Leu) + 13 Lys-tRNA(Lys) + 8 Met-tRNA(Met) + 10 Phe-tRNA(Phe) + 29 Pro-tRNA(Pro) + 24 Ser-tRNA(Ser) + 22 Thr-tRNA(Thr) + 2 Trp-tRNA(Trp) + 11 Tyr-tRNA(Tyr) + 23 Val-tRNA(Val) => 1434 H+ + 1434 phosphate + 717 ADP + 717 GDP + 27 tRNA(Ala) + 17 tRNA(Arg) + 17 tRNA(Asn) + 17 tRNA(Asp) + 8 tRNA(Cys) + 14 tRNA(Gln) + 20 tRNA(Glu) + 28 tRNA(Gly) + 4 tRNA(His) + 24 tRNA(Ile) + 40 tRNA(Leu) + 13 tRNA(Lys) + 8 tRNA(Met) + 10 tRNA(Phe) + 29 tRNA(Pro) + 24 tRNA(Ser) + 22 tRNA(Thr) + 2 tRNA(Trp) + 11 tRNA(Tyr) + 23 tRNA(Val) + YHR025W_peptide  (cytoplasm)

18510. r_YHR026W_peptide_translation
   858 H2O + 429 ATP + 429 GTP + 21 Ala-tRNA(Ala) + 3 Arg-tRNA(Arg) + 7 Asn-tRNA(Asn) + 6 Asp-tRNA(Asp) + 3 Cys-tRNA(Cys) + Gln-tRNA(Gln) + 5 Glu-tRNA(Glu) + 24 Gly-tRNA(Gly) + 2 His-tRNA(His) + 25 Ile-tRNA(Ile) + 25 Leu-tRNA(Leu) + 10 Lys-tRNA(Lys) + 7 Met-tRNA(Met) + 13 Phe-tRNA(Phe) + 2 Pro-tRNA(Pro) + 20 Ser-tRNA(Ser) + 11 Thr-tRNA(Thr) + 3 Trp-tRNA(Trp) + 9 Tyr-tRNA(Tyr) + 17 Val-tRNA(Val) => 858 H+ + 858 phosphate + 429 ADP + 429 GDP + 21 tRNA(Ala) + 3 tRNA(Arg) + 7 tRNA(Asn) + 6 tRNA(Asp) + 3 tRNA(Cys) + tRNA(Gln) + 5 tRNA(Glu) + 24 tRNA(Gly) + 2 tRNA(His) + 25 tRNA(Ile) + 25 tRNA(Leu) + 10 tRNA(Lys) + 7 tRNA(Met) + 13 tRNA(Phe) + 2 tRNA(Pro) + 20 tRNA(Ser) + 11 tRNA(Thr) + 3 tRNA(Trp) + 9 tRNA(Tyr) + 17 tRNA(Val) + YHR026W_peptide  (cytoplasm)

18511. r_YHR037W_peptide_translation
   2306 H2O + 1153 ATP + 1153 GTP + 47 Ala-tRNA(Ala) + 21 Arg-tRNA(Arg) + 31 Asn-tRNA(Asn) + 34 Asp-tRNA(Asp) + 5 Cys-tRNA(Cys) + 23 Gln-tRNA(Gln) + 31 Glu-tRNA(Glu) + 39 Gly-tRNA(Gly) + 9 His-tRNA(His) + 34 Ile-tRNA(Ile) + 44 Leu-tRNA(Leu) + 42 Lys-tRNA(Lys) + 13 Met-tRNA(Met) + 34 Phe-tRNA(Phe) + 30 Pro-tRNA(Pro) + 41 Ser-tRNA(Ser) + 28 Thr-tRNA(Thr) + 6 Trp-tRNA(Trp) + 29 Tyr-tRNA(Tyr) + 35 Val-tRNA(Val) => 2306 H+ + 2306 phosphate + 1153 ADP + 1153 GDP + 47 tRNA(Ala) + 21 tRNA(Arg) + 31 tRNA(Asn) + 34 tRNA(Asp) + 5 tRNA(Cys) + 23 tRNA(Gln) + 31 tRNA(Glu) + 39 tRNA(Gly) + 9 tRNA(His) + 34 tRNA(Ile) + 44 tRNA(Leu) + 42 tRNA(Lys) + 13 tRNA(Met) + 34 tRNA(Phe) + 30 tRNA(Pro) + 41 tRNA(Ser) + 28 tRNA(Thr) + 6 tRNA(Trp) + 29 tRNA(Tyr) + 35 tRNA(Val) + YHR037W_peptide  (cytoplasm)

18512. r_YHR039C_A_peptide_translation
   462 H2O + 231 ATP + 231 GTP + 14 Ala-tRNA(Ala) + 2 Arg-tRNA(Arg) + 3 Asn-tRNA(Asn) + 6 Asp-tRNA(Asp) + 7 Gln-tRNA(Gln) + 15 Glu-tRNA(Glu) + 6 Gly-tRNA(Gly) + 2 His-tRNA(His) + 10 Ile-tRNA(Ile) + 8 Leu-tRNA(Leu) + 22 Lys-tRNA(Lys) + 2 Met-tRNA(Met) + Phe-tRNA(Phe) + Pro-tRNA(Pro) + 4 Ser-tRNA(Ser) + 3 Thr-tRNA(Thr) + 2 Tyr-tRNA(Tyr) + 7 Val-tRNA(Val) => 462 H+ + 462 phosphate + 231 ADP + 231 GDP + 14 tRNA(Ala) + 2 tRNA(Arg) + 3 tRNA(Asn) + 6 tRNA(Asp) + 7 tRNA(Gln) + 15 tRNA(Glu) + 6 tRNA(Gly) + 2 tRNA(His) + 10 tRNA(Ile) + 8 tRNA(Leu) + 22 tRNA(Lys) + 2 tRNA(Met) + tRNA(Phe) + tRNA(Pro) + 4 tRNA(Ser) + 3 tRNA(Thr) + 2 tRNA(Tyr) + 7 tRNA(Val) + YHR039C_A_peptide  (cytoplasm)

18513. r_YHR042W_peptide_translation
   2770 H2O + 1385 ATP + 1385 GTP + 48 Ala-tRNA(Ala) + 21 Arg-tRNA(Arg) + 44 Asn-tRNA(Asn) + 47 Asp-tRNA(Asp) + 4 Cys-tRNA(Cys) + 22 Gln-tRNA(Gln) + 42 Glu-tRNA(Glu) + 43 Gly-tRNA(Gly) + 12 His-tRNA(His) + 37 Ile-tRNA(Ile) + 66 Leu-tRNA(Leu) + 44 Lys-tRNA(Lys) + 14 Met-tRNA(Met) + 37 Phe-tRNA(Phe) + 36 Pro-tRNA(Pro) + 54 Ser-tRNA(Ser) + 38 Thr-tRNA(Thr) + 5 Trp-tRNA(Trp) + 27 Tyr-tRNA(Tyr) + 51 Val-tRNA(Val) => 2770 H+ + 2770 phosphate + 1385 ADP + 1385 GDP + 48 tRNA(Ala) + 21 tRNA(Arg) + 44 tRNA(Asn) + 47 tRNA(Asp) + 4 tRNA(Cys) + 22 tRNA(Gln) + 42 tRNA(Glu) + 43 tRNA(Gly) + 12 tRNA(His) + 37 tRNA(Ile) + 66 tRNA(Leu) + 44 tRNA(Lys) + 14 tRNA(Met) + 37 tRNA(Phe) + 36 tRNA(Pro) + 54 tRNA(Ser) + 38 tRNA(Thr) + 5 tRNA(Trp) + 27 tRNA(Tyr) + 51 tRNA(Val) + YHR042W_peptide  (cytoplasm)

18514. r_YHR043C_peptide_translation
   990 H2O + 495 ATP + 495 GTP + 16 Ala-tRNA(Ala) + 7 Arg-tRNA(Arg) + 11 Asn-tRNA(Asn) + 22 Asp-tRNA(Asp) + 3 Cys-tRNA(Cys) + 9 Gln-tRNA(Gln) + 11 Glu-tRNA(Glu) + 17 Gly-tRNA(Gly) + 3 His-tRNA(His) + 10 Ile-tRNA(Ile) + 25 Leu-tRNA(Leu) + 22 Lys-tRNA(Lys) + 6 Met-tRNA(Met) + 11 Phe-tRNA(Phe) + 11 Pro-tRNA(Pro) + 15 Ser-tRNA(Ser) + 16 Thr-tRNA(Thr) + 3 Trp-tRNA(Trp) + 6 Tyr-tRNA(Tyr) + 23 Val-tRNA(Val) => 990 H+ + 990 phosphate + 495 ADP + 495 GDP + 16 tRNA(Ala) + 7 tRNA(Arg) + 11 tRNA(Asn) + 22 tRNA(Asp) + 3 tRNA(Cys) + 9 tRNA(Gln) + 11 tRNA(Glu) + 17 tRNA(Gly) + 3 tRNA(His) + 10 tRNA(Ile) + 25 tRNA(Leu) + 22 tRNA(Lys) + 6 tRNA(Met) + 11 tRNA(Phe) + 11 tRNA(Pro) + 15 tRNA(Ser) + 16 tRNA(Thr) + 3 tRNA(Trp) + 6 tRNA(Tyr) + 23 tRNA(Val) + YHR043C_peptide  (cytoplasm)

18515. r_YHR044C_peptide_translation
   990 H2O + 495 ATP + 495 GTP + 19 Ala-tRNA(Ala) + 8 Arg-tRNA(Arg) + 9 Asn-tRNA(Asn) + 21 Asp-tRNA(Asp) + 3 Cys-tRNA(Cys) + 7 Gln-tRNA(Gln) + 13 Glu-tRNA(Glu) + 17 Gly-tRNA(Gly) + 3 His-tRNA(His) + 11 Ile-tRNA(Ile) + 26 Leu-tRNA(Leu) + 20 Lys-tRNA(Lys) + 3 Met-tRNA(Met) + 11 Phe-tRNA(Phe) + 10 Pro-tRNA(Pro) + 15 Ser-tRNA(Ser) + 17 Thr-tRNA(Thr) + 3 Trp-tRNA(Trp) + 8 Tyr-tRNA(Tyr) + 23 Val-tRNA(Val) => 990 H+ + 990 phosphate + 495 ADP + 495 GDP + 19 tRNA(Ala) + 8 tRNA(Arg) + 9 tRNA(Asn) + 21 tRNA(Asp) + 3 tRNA(Cys) + 7 tRNA(Gln) + 13 tRNA(Glu) + 17 tRNA(Gly) + 3 tRNA(His) + 11 tRNA(Ile) + 26 tRNA(Leu) + 20 tRNA(Lys) + 3 tRNA(Met) + 11 tRNA(Phe) + 10 tRNA(Pro) + 15 tRNA(Ser) + 17 tRNA(Thr) + 3 tRNA(Trp) + 8 tRNA(Tyr) + 23 tRNA(Val) + YHR044C_peptide  (cytoplasm)

18516. r_YHR046C_peptide_translation
   1186 H2O + 593 ATP + 593 GTP + 13 Ala-tRNA(Ala) + 7 Arg-tRNA(Arg) + 15 Asn-tRNA(Asn) + 22 Asp-tRNA(Asp) + 7 Cys-tRNA(Cys) + 6 Gln-tRNA(Gln) + 16 Glu-tRNA(Glu) + 26 Gly-tRNA(Gly) + 4 His-tRNA(His) + 20 Ile-tRNA(Ile) + 20 Leu-tRNA(Leu) + 23 Lys-tRNA(Lys) + 8 Met-tRNA(Met) + 11 Phe-tRNA(Phe) + 9 Pro-tRNA(Pro) + 23 Ser-tRNA(Ser) + 21 Thr-tRNA(Thr) + 6 Trp-tRNA(Trp) + 15 Tyr-tRNA(Tyr) + 24 Val-tRNA(Val) => 1186 H+ + 1186 phosphate + 593 ADP + 593 GDP + 13 tRNA(Ala) + 7 tRNA(Arg) + 15 tRNA(Asn) + 22 tRNA(Asp) + 7 tRNA(Cys) + 6 tRNA(Gln) + 16 tRNA(Glu) + 26 tRNA(Gly) + 4 tRNA(His) + 20 tRNA(Ile) + 20 tRNA(Leu) + 23 tRNA(Lys) + 8 tRNA(Met) + 11 tRNA(Phe) + 9 tRNA(Pro) + 23 tRNA(Ser) + 21 tRNA(Thr) + 6 tRNA(Trp) + 15 tRNA(Tyr) + 24 tRNA(Val) + YHR046C_peptide  (cytoplasm)

18517. r_YHR051W_peptide_translation
   598 H2O + 299 ATP + 299 GTP + 15 Ala-tRNA(Ala) + 14 Arg-tRNA(Arg) + 7 Asn-tRNA(Asn) + 9 Asp-tRNA(Asp) + Cys-tRNA(Cys) + 4 Gln-tRNA(Gln) + 16 Glu-tRNA(Glu) + 2 Gly-tRNA(Gly) + 2 His-tRNA(His) + 5 Ile-tRNA(Ile) + 15 Leu-tRNA(Leu) + 9 Lys-tRNA(Lys) + 2 Met-tRNA(Met) + 9 Phe-tRNA(Phe) + 7 Pro-tRNA(Pro) + 7 Ser-tRNA(Ser) + 7 Thr-tRNA(Thr) + 8 Tyr-tRNA(Tyr) + 10 Val-tRNA(Val) => 598 H+ + 598 phosphate + 299 ADP + 299 GDP + 15 tRNA(Ala) + 14 tRNA(Arg) + 7 tRNA(Asn) + 9 tRNA(Asp) + tRNA(Cys) + 4 tRNA(Gln) + 16 tRNA(Glu) + 2 tRNA(Gly) + 2 tRNA(His) + 5 tRNA(Ile) + 15 tRNA(Leu) + 9 tRNA(Lys) + 2 tRNA(Met) + 9 tRNA(Phe) + 7 tRNA(Pro) + 7 tRNA(Ser) + 7 tRNA(Thr) + 8 tRNA(Tyr) + 10 tRNA(Val) + YHR051W_peptide  (cytoplasm)

18518. r_YHR063C_peptide_translation
   1522 H2O + 761 ATP + 761 GTP + 22 Ala-tRNA(Ala) + 17 Arg-tRNA(Arg) + 28 Asn-tRNA(Asn) + 17 Asp-tRNA(Asp) + 9 Cys-tRNA(Cys) + 13 Gln-tRNA(Gln) + 27 Glu-tRNA(Glu) + 21 Gly-tRNA(Gly) + 7 His-tRNA(His) + 25 Ile-tRNA(Ile) + 40 Leu-tRNA(Leu) + 24 Lys-tRNA(Lys) + 12 Met-tRNA(Met) + 16 Phe-tRNA(Phe) + 16 Pro-tRNA(Pro) + 21 Ser-tRNA(Ser) + 23 Thr-tRNA(Thr) + 3 Trp-tRNA(Trp) + 13 Tyr-tRNA(Tyr) + 26 Val-tRNA(Val) => 1522 H+ + 1522 phosphate + 761 ADP + 761 GDP + 22 tRNA(Ala) + 17 tRNA(Arg) + 28 tRNA(Asn) + 17 tRNA(Asp) + 9 tRNA(Cys) + 13 tRNA(Gln) + 27 tRNA(Glu) + 21 tRNA(Gly) + 7 tRNA(His) + 25 tRNA(Ile) + 40 tRNA(Leu) + 24 tRNA(Lys) + 12 tRNA(Met) + 16 tRNA(Phe) + 16 tRNA(Pro) + 21 tRNA(Ser) + 23 tRNA(Thr) + 3 tRNA(Trp) + 13 tRNA(Tyr) + 26 tRNA(Val) + YHR063C_peptide  (cytoplasm)

18519. r_YHR067W_peptide_translation
   1126 H2O + 563 ATP + 563 GTP + 8 Ala-tRNA(Ala) + 20 Arg-tRNA(Arg) + 13 Asn-tRNA(Asn) + 15 Asp-tRNA(Asp) + 7 Cys-tRNA(Cys) + 16 Gln-tRNA(Gln) + 15 Glu-tRNA(Glu) + 10 Gly-tRNA(Gly) + 7 His-tRNA(His) + 16 Ile-tRNA(Ile) + 29 Leu-tRNA(Leu) + 17 Lys-tRNA(Lys) + 10 Met-tRNA(Met) + 13 Phe-tRNA(Phe) + 15 Pro-tRNA(Pro) + 20 Ser-tRNA(Ser) + 13 Thr-tRNA(Thr) + 3 Trp-tRNA(Trp) + 17 Tyr-tRNA(Tyr) + 17 Val-tRNA(Val) => 1126 H+ + 1126 phosphate + 563 ADP + 563 GDP + 8 tRNA(Ala) + 20 tRNA(Arg) + 13 tRNA(Asn) + 15 tRNA(Asp) + 7 tRNA(Cys) + 16 tRNA(Gln) + 15 tRNA(Glu) + 10 tRNA(Gly) + 7 tRNA(His) + 16 tRNA(Ile) + 29 tRNA(Leu) + 17 tRNA(Lys) + 10 tRNA(Met) + 13 tRNA(Phe) + 15 tRNA(Pro) + 20 tRNA(Ser) + 13 tRNA(Thr) + 3 tRNA(Trp) + 17 tRNA(Tyr) + 17 tRNA(Val) + YHR067W_peptide  (cytoplasm)

18520. r_YHR068W_peptide_translation
   1554 H2O + 777 ATP + 777 GTP + 31 Ala-tRNA(Ala) + 13 Arg-tRNA(Arg) + 15 Asn-tRNA(Asn) + 31 Asp-tRNA(Asp) + 7 Cys-tRNA(Cys) + 10 Gln-tRNA(Gln) + 24 Glu-tRNA(Glu) + 29 Gly-tRNA(Gly) + 8 His-tRNA(His) + 30 Ile-tRNA(Ile) + 29 Leu-tRNA(Leu) + 33 Lys-tRNA(Lys) + 16 Met-tRNA(Met) + 13 Phe-tRNA(Phe) + 15 Pro-tRNA(Pro) + 25 Ser-tRNA(Ser) + 17 Thr-tRNA(Thr) + 5 Trp-tRNA(Trp) + 12 Tyr-tRNA(Tyr) + 25 Val-tRNA(Val) => 1554 H+ + 1554 phosphate + 777 ADP + 777 GDP + 31 tRNA(Ala) + 13 tRNA(Arg) + 15 tRNA(Asn) + 31 tRNA(Asp) + 7 tRNA(Cys) + 10 tRNA(Gln) + 24 tRNA(Glu) + 29 tRNA(Gly) + 8 tRNA(His) + 30 tRNA(Ile) + 29 tRNA(Leu) + 33 tRNA(Lys) + 16 tRNA(Met) + 13 tRNA(Phe) + 15 tRNA(Pro) + 25 tRNA(Ser) + 17 tRNA(Thr) + 5 tRNA(Trp) + 12 tRNA(Tyr) + 25 tRNA(Val) + YHR068W_peptide  (cytoplasm)

18521. r_YHR072W_peptide_translation
   2930 H2O + 1465 ATP + 1465 GTP + 45 Ala-tRNA(Ala) + 31 Arg-tRNA(Arg) + 28 Asn-tRNA(Asn) + 30 Asp-tRNA(Asp) + 15 Cys-tRNA(Cys) + 21 Gln-tRNA(Gln) + 51 Glu-tRNA(Glu) + 48 Gly-tRNA(Gly) + 20 His-tRNA(His) + 42 Ile-tRNA(Ile) + 66 Leu-tRNA(Leu) + 41 Lys-tRNA(Lys) + 16 Met-tRNA(Met) + 42 Phe-tRNA(Phe) + 41 Pro-tRNA(Pro) + 51 Ser-tRNA(Ser) + 43 Thr-tRNA(Thr) + 17 Trp-tRNA(Trp) + 40 Tyr-tRNA(Tyr) + 44 Val-tRNA(Val) => 2930 H+ + 2930 phosphate + 1465 ADP + 1465 GDP + 45 tRNA(Ala) + 31 tRNA(Arg) + 28 tRNA(Asn) + 30 tRNA(Asp) + 15 tRNA(Cys) + 21 tRNA(Gln) + 51 tRNA(Glu) + 48 tRNA(Gly) + 20 tRNA(His) + 42 tRNA(Ile) + 66 tRNA(Leu) + 41 tRNA(Lys) + 16 tRNA(Met) + 42 tRNA(Phe) + 41 tRNA(Pro) + 51 tRNA(Ser) + 43 tRNA(Thr) + 17 tRNA(Trp) + 40 tRNA(Tyr) + 44 tRNA(Val) + YHR072W_peptide  (cytoplasm)

18522. r_YHR074W_peptide_translation
   2862 H2O + 1431 ATP + 1431 GTP + 42 Ala-tRNA(Ala) + 42 Arg-tRNA(Arg) + 32 Asn-tRNA(Asn) + 44 Asp-tRNA(Asp) + 19 Cys-tRNA(Cys) + 24 Gln-tRNA(Gln) + 43 Glu-tRNA(Glu) + 47 Gly-tRNA(Gly) + 16 His-tRNA(His) + 50 Ile-tRNA(Ile) + 73 Leu-tRNA(Leu) + 37 Lys-tRNA(Lys) + 22 Met-tRNA(Met) + 30 Phe-tRNA(Phe) + 34 Pro-tRNA(Pro) + 49 Ser-tRNA(Ser) + 35 Thr-tRNA(Thr) + 10 Trp-tRNA(Trp) + 25 Tyr-tRNA(Tyr) + 41 Val-tRNA(Val) => 2862 H+ + 2862 phosphate + 1431 ADP + 1431 GDP + 42 tRNA(Ala) + 42 tRNA(Arg) + 32 tRNA(Asn) + 44 tRNA(Asp) + 19 tRNA(Cys) + 24 tRNA(Gln) + 43 tRNA(Glu) + 47 tRNA(Gly) + 16 tRNA(His) + 50 tRNA(Ile) + 73 tRNA(Leu) + 37 tRNA(Lys) + 22 tRNA(Met) + 30 tRNA(Phe) + 34 tRNA(Pro) + 49 tRNA(Ser) + 35 tRNA(Thr) + 10 tRNA(Trp) + 25 tRNA(Tyr) + 41 tRNA(Val) + YHR074W_peptide  (cytoplasm)

18523. r_YHR079C_peptide_translation
   4466 H2O + 2233 ATP + 2233 GTP + 40 Ala-tRNA(Ala) + 60 Arg-tRNA(Arg) + 69 Asn-tRNA(Asn) + 72 Asp-tRNA(Asp) + 14 Cys-tRNA(Cys) + 33 Gln-tRNA(Gln) + 72 Glu-tRNA(Glu) + 54 Gly-tRNA(Gly) + 25 His-tRNA(His) + 80 Ile-tRNA(Ile) + 124 Leu-tRNA(Leu) + 72 Lys-tRNA(Lys) + 27 Met-tRNA(Met) + 52 Phe-tRNA(Phe) + 54 Pro-tRNA(Pro) + 114 Ser-tRNA(Ser) + 49 Thr-tRNA(Thr) + 8 Trp-tRNA(Trp) + 39 Tyr-tRNA(Tyr) + 58 Val-tRNA(Val) => 4466 H+ + 4466 phosphate + 2233 ADP + 2233 GDP + 40 tRNA(Ala) + 60 tRNA(Arg) + 69 tRNA(Asn) + 72 tRNA(Asp) + 14 tRNA(Cys) + 33 tRNA(Gln) + 72 tRNA(Glu) + 54 tRNA(Gly) + 25 tRNA(His) + 80 tRNA(Ile) + 124 tRNA(Leu) + 72 tRNA(Lys) + 27 tRNA(Met) + 52 tRNA(Phe) + 54 tRNA(Pro) + 114 tRNA(Ser) + 49 tRNA(Thr) + 8 tRNA(Trp) + 39 tRNA(Tyr) + 58 tRNA(Val) + YHR079C_peptide  (cytoplasm)

18524. r_YHR091C_peptide_translation
   2578 H2O + 1289 ATP + 1289 GTP + 32 Ala-tRNA(Ala) + 37 Arg-tRNA(Arg) + 38 Asn-tRNA(Asn) + 37 Asp-tRNA(Asp) + 6 Cys-tRNA(Cys) + 32 Gln-tRNA(Gln) + 27 Glu-tRNA(Glu) + 37 Gly-tRNA(Gly) + 15 His-tRNA(His) + 46 Ile-tRNA(Ile) + 66 Leu-tRNA(Leu) + 47 Lys-tRNA(Lys) + 21 Met-tRNA(Met) + 33 Phe-tRNA(Phe) + 22 Pro-tRNA(Pro) + 51 Ser-tRNA(Ser) + 25 Thr-tRNA(Thr) + 8 Trp-tRNA(Trp) + 24 Tyr-tRNA(Tyr) + 40 Val-tRNA(Val) => 2578 H+ + 2578 phosphate + 1289 ADP + 1289 GDP + 32 tRNA(Ala) + 37 tRNA(Arg) + 38 tRNA(Asn) + 37 tRNA(Asp) + 6 tRNA(Cys) + 32 tRNA(Gln) + 27 tRNA(Glu) + 37 tRNA(Gly) + 15 tRNA(His) + 46 tRNA(Ile) + 66 tRNA(Leu) + 47 tRNA(Lys) + 21 tRNA(Met) + 33 tRNA(Phe) + 22 tRNA(Pro) + 51 tRNA(Ser) + 25 tRNA(Thr) + 8 tRNA(Trp) + 24 tRNA(Tyr) + 40 tRNA(Val) + YHR091C_peptide  (cytoplasm)

18525. r_YHR092C_peptide_translation
   2310 H2O + 1155 ATP + 1155 GTP + 41 Ala-tRNA(Ala) + 18 Arg-tRNA(Arg) + 22 Asn-tRNA(Asn) + 21 Asp-tRNA(Asp) + 13 Cys-tRNA(Cys) + 14 Gln-tRNA(Gln) + 28 Glu-tRNA(Glu) + 53 Gly-tRNA(Gly) + 5 His-tRNA(His) + 43 Ile-tRNA(Ile) + 39 Leu-tRNA(Leu) + 29 Lys-tRNA(Lys) + 21 Met-tRNA(Met) + 42 Phe-tRNA(Phe) + 22 Pro-tRNA(Pro) + 40 Ser-tRNA(Ser) + 36 Thr-tRNA(Thr) + 13 Trp-tRNA(Trp) + 26 Tyr-tRNA(Tyr) + 51 Val-tRNA(Val) => 2310 H+ + 2310 phosphate + 1155 ADP + 1155 GDP + 41 tRNA(Ala) + 18 tRNA(Arg) + 22 tRNA(Asn) + 21 tRNA(Asp) + 13 tRNA(Cys) + 14 tRNA(Gln) + 28 tRNA(Glu) + 53 tRNA(Gly) + 5 tRNA(His) + 43 tRNA(Ile) + 39 tRNA(Leu) + 29 tRNA(Lys) + 21 tRNA(Met) + 42 tRNA(Phe) + 22 tRNA(Pro) + 40 tRNA(Ser) + 36 tRNA(Thr) + 13 tRNA(Trp) + 26 tRNA(Tyr) + 51 tRNA(Val) + YHR092C_peptide  (cytoplasm)

18526. r_YHR094C_peptide_translation
   2286 H2O + 1143 ATP + 1143 GTP + 37 Ala-tRNA(Ala) + 21 Arg-tRNA(Arg) + 22 Asn-tRNA(Asn) + 18 Asp-tRNA(Asp) + 18 Cys-tRNA(Cys) + 17 Gln-tRNA(Gln) + 22 Glu-tRNA(Glu) + 54 Gly-tRNA(Gly) + 6 His-tRNA(His) + 42 Ile-tRNA(Ile) + 35 Leu-tRNA(Leu) + 20 Lys-tRNA(Lys) + 25 Met-tRNA(Met) + 42 Phe-tRNA(Phe) + 24 Pro-tRNA(Pro) + 48 Ser-tRNA(Ser) + 29 Thr-tRNA(Thr) + 12 Trp-tRNA(Trp) + 29 Tyr-tRNA(Tyr) + 50 Val-tRNA(Val) => 2286 H+ + 2286 phosphate + 1143 ADP + 1143 GDP + 37 tRNA(Ala) + 21 tRNA(Arg) + 22 tRNA(Asn) + 18 tRNA(Asp) + 18 tRNA(Cys) + 17 tRNA(Gln) + 22 tRNA(Glu) + 54 tRNA(Gly) + 6 tRNA(His) + 42 tRNA(Ile) + 35 tRNA(Leu) + 20 tRNA(Lys) + 25 tRNA(Met) + 42 tRNA(Phe) + 24 tRNA(Pro) + 48 tRNA(Ser) + 29 tRNA(Thr) + 12 tRNA(Trp) + 29 tRNA(Tyr) + 50 tRNA(Val) + YHR094C_peptide  (cytoplasm)

18527. r_YHR096C_peptide_translation
   2374 H2O + 1187 ATP + 1187 GTP + 32 Ala-tRNA(Ala) + 26 Arg-tRNA(Arg) + 24 Asn-tRNA(Asn) + 18 Asp-tRNA(Asp) + 15 Cys-tRNA(Cys) + 18 Gln-tRNA(Gln) + 31 Glu-tRNA(Glu) + 53 Gly-tRNA(Gly) + 2 His-tRNA(His) + 39 Ile-tRNA(Ile) + 45 Leu-tRNA(Leu) + 25 Lys-tRNA(Lys) + 22 Met-tRNA(Met) + 41 Phe-tRNA(Phe) + 23 Pro-tRNA(Pro) + 49 Ser-tRNA(Ser) + 41 Thr-tRNA(Thr) + 12 Trp-tRNA(Trp) + 30 Tyr-tRNA(Tyr) + 47 Val-tRNA(Val) => 2374 H+ + 2374 phosphate + 1187 ADP + 1187 GDP + 32 tRNA(Ala) + 26 tRNA(Arg) + 24 tRNA(Asn) + 18 tRNA(Asp) + 15 tRNA(Cys) + 18 tRNA(Gln) + 31 tRNA(Glu) + 53 tRNA(Gly) + 2 tRNA(His) + 39 tRNA(Ile) + 45 tRNA(Leu) + 25 tRNA(Lys) + 22 tRNA(Met) + 41 tRNA(Phe) + 23 tRNA(Pro) + 49 tRNA(Ser) + 41 tRNA(Thr) + 12 tRNA(Trp) + 30 tRNA(Tyr) + 47 tRNA(Val) + YHR096C_peptide  (cytoplasm)

18528. r_YHR100C_peptide_translation
   746 H2O + 373 ATP + 373 GTP + 8 Ala-tRNA(Ala) + 6 Arg-tRNA(Arg) + 14 Asn-tRNA(Asn) + 14 Asp-tRNA(Asp) + 3 Cys-tRNA(Cys) + 2 Gln-tRNA(Gln) + 5 Glu-tRNA(Glu) + 9 Gly-tRNA(Gly) + 5 His-tRNA(His) + 12 Ile-tRNA(Ile) + 22 Leu-tRNA(Leu) + 17 Lys-tRNA(Lys) + 4 Met-tRNA(Met) + 7 Phe-tRNA(Phe) + 11 Pro-tRNA(Pro) + 14 Ser-tRNA(Ser) + 10 Thr-tRNA(Thr) + 3 Trp-tRNA(Trp) + 8 Tyr-tRNA(Tyr) + 12 Val-tRNA(Val) => 746 H+ + 746 phosphate + 373 ADP + 373 GDP + 8 tRNA(Ala) + 6 tRNA(Arg) + 14 tRNA(Asn) + 14 tRNA(Asp) + 3 tRNA(Cys) + 2 tRNA(Gln) + 5 tRNA(Glu) + 9 tRNA(Gly) + 5 tRNA(His) + 12 tRNA(Ile) + 22 tRNA(Leu) + 17 tRNA(Lys) + 4 tRNA(Met) + 7 tRNA(Phe) + 11 tRNA(Pro) + 14 tRNA(Ser) + 10 tRNA(Thr) + 3 tRNA(Trp) + 8 tRNA(Tyr) + 12 tRNA(Val) + YHR100C_peptide  (cytoplasm)

18529. r_YHR104W_peptide_translation
   1314 H2O + 657 ATP + 657 GTP + 17 Ala-tRNA(Ala) + 10 Arg-tRNA(Arg) + 13 Asn-tRNA(Asn) + 19 Asp-tRNA(Asp) + 6 Cys-tRNA(Cys) + 12 Gln-tRNA(Gln) + 22 Glu-tRNA(Glu) + 22 Gly-tRNA(Gly) + 11 His-tRNA(His) + 24 Ile-tRNA(Ile) + 36 Leu-tRNA(Leu) + 29 Lys-tRNA(Lys) + 5 Met-tRNA(Met) + 16 Phe-tRNA(Phe) + 15 Pro-tRNA(Pro) + 18 Ser-tRNA(Ser) + 16 Thr-tRNA(Thr) + 5 Trp-tRNA(Trp) + 12 Tyr-tRNA(Tyr) + 20 Val-tRNA(Val) => 1314 H+ + 1314 phosphate + 657 ADP + 657 GDP + 17 tRNA(Ala) + 10 tRNA(Arg) + 13 tRNA(Asn) + 19 tRNA(Asp) + 6 tRNA(Cys) + 12 tRNA(Gln) + 22 tRNA(Glu) + 22 tRNA(Gly) + 11 tRNA(His) + 24 tRNA(Ile) + 36 tRNA(Leu) + 29 tRNA(Lys) + 5 tRNA(Met) + 16 tRNA(Phe) + 15 tRNA(Pro) + 18 tRNA(Ser) + 16 tRNA(Thr) + 5 tRNA(Trp) + 12 tRNA(Tyr) + 20 tRNA(Val) + YHR104W_peptide  (cytoplasm)

18530. r_YHR106W_peptide_translation
   1374 H2O + 687 ATP + 687 GTP + 35 Ala-tRNA(Ala) + 16 Arg-tRNA(Arg) + 14 Asn-tRNA(Asn) + 14 Asp-tRNA(Asp) + 4 Cys-tRNA(Cys) + 9 Gln-tRNA(Gln) + 24 Glu-tRNA(Glu) + 28 Gly-tRNA(Gly) + 7 His-tRNA(His) + 26 Ile-tRNA(Ile) + 23 Leu-tRNA(Leu) + 20 Lys-tRNA(Lys) + 11 Met-tRNA(Met) + 14 Phe-tRNA(Phe) + 14 Pro-tRNA(Pro) + 26 Ser-tRNA(Ser) + 24 Thr-tRNA(Thr) + 2 Trp-tRNA(Trp) + 9 Tyr-tRNA(Tyr) + 23 Val-tRNA(Val) => 1374 H+ + 1374 phosphate + 687 ADP + 687 GDP + 35 tRNA(Ala) + 16 tRNA(Arg) + 14 tRNA(Asn) + 14 tRNA(Asp) + 4 tRNA(Cys) + 9 tRNA(Gln) + 24 tRNA(Glu) + 28 tRNA(Gly) + 7 tRNA(His) + 26 tRNA(Ile) + 23 tRNA(Leu) + 20 tRNA(Lys) + 11 tRNA(Met) + 14 tRNA(Phe) + 14 tRNA(Pro) + 26 tRNA(Ser) + 24 tRNA(Thr) + 2 tRNA(Trp) + 9 tRNA(Tyr) + 23 tRNA(Val) + YHR106W_peptide  (cytoplasm)

18531. r_YHR109W_peptide_translation
   2346 H2O + 1173 ATP + 1173 GTP + 25 Ala-tRNA(Ala) + 28 Arg-tRNA(Arg) + 30 Asn-tRNA(Asn) + 44 Asp-tRNA(Asp) + 8 Cys-tRNA(Cys) + 18 Gln-tRNA(Gln) + 48 Glu-tRNA(Glu) + 12 Gly-tRNA(Gly) + 13 His-tRNA(His) + 46 Ile-tRNA(Ile) + 59 Leu-tRNA(Leu) + 33 Lys-tRNA(Lys) + 12 Met-tRNA(Met) + 44 Phe-tRNA(Phe) + 29 Pro-tRNA(Pro) + 48 Ser-tRNA(Ser) + 38 Thr-tRNA(Thr) + 5 Trp-tRNA(Trp) + 23 Tyr-tRNA(Tyr) + 23 Val-tRNA(Val) => 2346 H+ + 2346 phosphate + 1173 ADP + 1173 GDP + 25 tRNA(Ala) + 28 tRNA(Arg) + 30 tRNA(Asn) + 44 tRNA(Asp) + 8 tRNA(Cys) + 18 tRNA(Gln) + 48 tRNA(Glu) + 12 tRNA(Gly) + 13 tRNA(His) + 46 tRNA(Ile) + 59 tRNA(Leu) + 33 tRNA(Lys) + 12 tRNA(Met) + 44 tRNA(Phe) + 29 tRNA(Pro) + 48 tRNA(Ser) + 38 tRNA(Thr) + 5 tRNA(Trp) + 23 tRNA(Tyr) + 23 tRNA(Val) + YHR109W_peptide  (cytoplasm)

18532. r_YHR116W_peptide_translation
   610 H2O + 305 ATP + 305 GTP + 6 Ala-tRNA(Ala) + 10 Arg-tRNA(Arg) + 12 Asn-tRNA(Asn) + 12 Asp-tRNA(Asp) + 4 Cys-tRNA(Cys) + 9 Gln-tRNA(Gln) + 8 Glu-tRNA(Glu) + 3 Gly-tRNA(Gly) + Ile-tRNA(Ile) + 5 Leu-tRNA(Leu) + 11 Lys-tRNA(Lys) + 4 Met-tRNA(Met) + 4 Phe-tRNA(Phe) + 12 Pro-tRNA(Pro) + 23 Ser-tRNA(Ser) + 13 Thr-tRNA(Thr) + 2 Trp-tRNA(Trp) + 9 Tyr-tRNA(Tyr) + 4 Val-tRNA(Val) => 610 H+ + 610 phosphate + 305 ADP + 305 GDP + 6 tRNA(Ala) + 10 tRNA(Arg) + 12 tRNA(Asn) + 12 tRNA(Asp) + 4 tRNA(Cys) + 9 tRNA(Gln) + 8 tRNA(Glu) + 3 tRNA(Gly) + tRNA(Ile) + 5 tRNA(Leu) + 11 tRNA(Lys) + 4 tRNA(Met) + 4 tRNA(Phe) + 12 tRNA(Pro) + 23 tRNA(Ser) + 13 tRNA(Thr) + 2 tRNA(Trp) + 9 tRNA(Tyr) + 4 tRNA(Val) + YHR116W_peptide  (cytoplasm)

18533. r_YHR119W_peptide_translation
   4326 H2O + 2163 ATP + 2163 GTP + 63 Ala-tRNA(Ala) + 70 Arg-tRNA(Arg) + 68 Asn-tRNA(Asn) + 57 Asp-tRNA(Asp) + 13 Cys-tRNA(Cys) + 41 Gln-tRNA(Gln) + 90 Glu-tRNA(Glu) + 45 Gly-tRNA(Gly) + 34 His-tRNA(His) + 67 Ile-tRNA(Ile) + 83 Leu-tRNA(Leu) + 100 Lys-tRNA(Lys) + 15 Met-tRNA(Met) + 38 Phe-tRNA(Phe) + 52 Pro-tRNA(Pro) + 107 Ser-tRNA(Ser) + 47 Thr-tRNA(Thr) + 4 Trp-tRNA(Trp) + 47 Tyr-tRNA(Tyr) + 40 Val-tRNA(Val) => 4326 H+ + 4326 phosphate + 2163 ADP + 2163 GDP + 63 tRNA(Ala) + 70 tRNA(Arg) + 68 tRNA(Asn) + 57 tRNA(Asp) + 13 tRNA(Cys) + 41 tRNA(Gln) + 90 tRNA(Glu) + 45 tRNA(Gly) + 34 tRNA(His) + 67 tRNA(Ile) + 83 tRNA(Leu) + 100 tRNA(Lys) + 15 tRNA(Met) + 38 tRNA(Phe) + 52 tRNA(Pro) + 107 tRNA(Ser) + 47 tRNA(Thr) + 4 tRNA(Trp) + 47 tRNA(Tyr) + 40 tRNA(Val) + YHR119W_peptide  (cytoplasm)

18534. r_YHR123W_peptide_translation
   1570 H2O + 785 ATP + 785 GTP + 19 Ala-tRNA(Ala) + 9 Arg-tRNA(Arg) + 17 Asn-tRNA(Asn) + 16 Asp-tRNA(Asp) + 6 Cys-tRNA(Cys) + 11 Gln-tRNA(Gln) + 12 Glu-tRNA(Glu) + 23 Gly-tRNA(Gly) + 10 His-tRNA(His) + 36 Ile-tRNA(Ile) + 44 Leu-tRNA(Leu) + 14 Lys-tRNA(Lys) + 12 Met-tRNA(Met) + 33 Phe-tRNA(Phe) + 13 Pro-tRNA(Pro) + 35 Ser-tRNA(Ser) + 26 Thr-tRNA(Thr) + 8 Trp-tRNA(Trp) + 22 Tyr-tRNA(Tyr) + 26 Val-tRNA(Val) => 1570 H+ + 1570 phosphate + 785 ADP + 785 GDP + 19 tRNA(Ala) + 9 tRNA(Arg) + 17 tRNA(Asn) + 16 tRNA(Asp) + 6 tRNA(Cys) + 11 tRNA(Gln) + 12 tRNA(Glu) + 23 tRNA(Gly) + 10 tRNA(His) + 36 tRNA(Ile) + 44 tRNA(Leu) + 14 tRNA(Lys) + 12 tRNA(Met) + 33 tRNA(Phe) + 13 tRNA(Pro) + 35 tRNA(Ser) + 26 tRNA(Thr) + 8 tRNA(Trp) + 22 tRNA(Tyr) + 26 tRNA(Val) + YHR123W_peptide  (cytoplasm)

18535. r_YHR128W_peptide_translation
   870 H2O + 435 ATP + 435 GTP + 8 Ala-tRNA(Ala) + 15 Arg-tRNA(Arg) + 9 Asn-tRNA(Asn) + 11 Asp-tRNA(Asp) + 5 Cys-tRNA(Cys) + 6 Gln-tRNA(Gln) + 19 Glu-tRNA(Glu) + 17 Gly-tRNA(Gly) + 2 His-tRNA(His) + 18 Ile-tRNA(Ile) + 24 Leu-tRNA(Leu) + 12 Lys-tRNA(Lys) + 6 Met-tRNA(Met) + 10 Phe-tRNA(Phe) + 10 Pro-tRNA(Pro) + 10 Ser-tRNA(Ser) + 10 Thr-tRNA(Thr) + 10 Tyr-tRNA(Tyr) + 15 Val-tRNA(Val) => 870 H+ + 870 phosphate + 435 ADP + 435 GDP + 8 tRNA(Ala) + 15 tRNA(Arg) + 9 tRNA(Asn) + 11 tRNA(Asp) + 5 tRNA(Cys) + 6 tRNA(Gln) + 19 tRNA(Glu) + 17 tRNA(Gly) + 2 tRNA(His) + 18 tRNA(Ile) + 24 tRNA(Leu) + 12 tRNA(Lys) + 6 tRNA(Met) + 10 tRNA(Phe) + 10 tRNA(Pro) + 10 tRNA(Ser) + 10 tRNA(Thr) + 10 tRNA(Tyr) + 15 tRNA(Val) + YHR128W_peptide  (cytoplasm)

18536. r_YHR137W_peptide_translation
   2058 H2O + 1029 ATP + 1029 GTP + 30 Ala-tRNA(Ala) + 22 Arg-tRNA(Arg) + 27 Asn-tRNA(Asn) + 36 Asp-tRNA(Asp) + 2 Cys-tRNA(Cys) + 18 Gln-tRNA(Gln) + 29 Glu-tRNA(Glu) + 23 Gly-tRNA(Gly) + 6 His-tRNA(His) + 34 Ile-tRNA(Ile) + 47 Leu-tRNA(Leu) + 33 Lys-tRNA(Lys) + 18 Met-tRNA(Met) + 32 Phe-tRNA(Phe) + 29 Pro-tRNA(Pro) + 46 Ser-tRNA(Ser) + 31 Thr-tRNA(Thr) + 8 Trp-tRNA(Trp) + 20 Tyr-tRNA(Tyr) + 23 Val-tRNA(Val) => 2058 H+ + 2058 phosphate + 1029 ADP + 1029 GDP + 30 tRNA(Ala) + 22 tRNA(Arg) + 27 tRNA(Asn) + 36 tRNA(Asp) + 2 tRNA(Cys) + 18 tRNA(Gln) + 29 tRNA(Glu) + 23 tRNA(Gly) + 6 tRNA(His) + 34 tRNA(Ile) + 47 tRNA(Leu) + 33 tRNA(Lys) + 18 tRNA(Met) + 32 tRNA(Phe) + 29 tRNA(Pro) + 46 tRNA(Ser) + 31 tRNA(Thr) + 8 tRNA(Trp) + 20 tRNA(Tyr) + 23 tRNA(Val) + YHR137W_peptide  (cytoplasm)

18537. r_YHR144C_peptide_translation
   1254 H2O + 627 ATP + 627 GTP + 15 Ala-tRNA(Ala) + 23 Arg-tRNA(Arg) + 17 Asn-tRNA(Asn) + 16 Asp-tRNA(Asp) + 14 Cys-tRNA(Cys) + 12 Gln-tRNA(Gln) + 22 Glu-tRNA(Glu) + 15 Gly-tRNA(Gly) + 9 His-tRNA(His) + 20 Ile-tRNA(Ile) + 32 Leu-tRNA(Leu) + 18 Lys-tRNA(Lys) + 9 Met-tRNA(Met) + 13 Phe-tRNA(Phe) + 10 Pro-tRNA(Pro) + 19 Ser-tRNA(Ser) + 20 Thr-tRNA(Thr) + Trp-tRNA(Trp) + 8 Tyr-tRNA(Tyr) + 20 Val-tRNA(Val) => 1254 H+ + 1254 phosphate + 627 ADP + 627 GDP + 15 tRNA(Ala) + 23 tRNA(Arg) + 17 tRNA(Asn) + 16 tRNA(Asp) + 14 tRNA(Cys) + 12 tRNA(Gln) + 22 tRNA(Glu) + 15 tRNA(Gly) + 9 tRNA(His) + 20 tRNA(Ile) + 32 tRNA(Leu) + 18 tRNA(Lys) + 9 tRNA(Met) + 13 tRNA(Phe) + 10 tRNA(Pro) + 19 tRNA(Ser) + 20 tRNA(Thr) + tRNA(Trp) + 8 tRNA(Tyr) + 20 tRNA(Val) + YHR144C_peptide  (cytoplasm)

18538. r_YHR162W_peptide_translation
   522 H2O + 261 ATP + 261 GTP + 9 Ala-tRNA(Ala) + 10 Arg-tRNA(Arg) + 5 Asn-tRNA(Asn) + 3 Asp-tRNA(Asp) + 2 Cys-tRNA(Cys) + 4 Gln-tRNA(Gln) + 4 Glu-tRNA(Glu) + 9 Gly-tRNA(Gly) + His-tRNA(His) + 9 Ile-tRNA(Ile) + 13 Leu-tRNA(Leu) + 7 Lys-tRNA(Lys) + 3 Met-tRNA(Met) + 8 Phe-tRNA(Phe) + 4 Pro-tRNA(Pro) + 16 Ser-tRNA(Ser) + 9 Thr-tRNA(Thr) + 5 Trp-tRNA(Trp) + 3 Tyr-tRNA(Tyr) + 6 Val-tRNA(Val) => 522 H+ + 522 phosphate + 261 ADP + 261 GDP + 9 tRNA(Ala) + 10 tRNA(Arg) + 5 tRNA(Asn) + 3 tRNA(Asp) + 2 tRNA(Cys) + 4 tRNA(Gln) + 4 tRNA(Glu) + 9 tRNA(Gly) + tRNA(His) + 9 tRNA(Ile) + 13 tRNA(Leu) + 7 tRNA(Lys) + 3 tRNA(Met) + 8 tRNA(Phe) + 4 tRNA(Pro) + 16 tRNA(Ser) + 9 tRNA(Thr) + 5 tRNA(Trp) + 3 tRNA(Tyr) + 6 tRNA(Val) + YHR162W_peptide  (cytoplasm)

18539. r_YHR163W_peptide_translation
   1002 H2O + 501 ATP + 501 GTP + 16 Ala-tRNA(Ala) + 8 Arg-tRNA(Arg) + 9 Asn-tRNA(Asn) + 17 Asp-tRNA(Asp) + 4 Cys-tRNA(Cys) + 10 Gln-tRNA(Gln) + 17 Glu-tRNA(Glu) + 13 Gly-tRNA(Gly) + 5 His-tRNA(His) + 10 Ile-tRNA(Ile) + 25 Leu-tRNA(Leu) + 19 Lys-tRNA(Lys) + 4 Met-tRNA(Met) + 13 Phe-tRNA(Phe) + 12 Pro-tRNA(Pro) + 24 Ser-tRNA(Ser) + 14 Thr-tRNA(Thr) + 4 Trp-tRNA(Trp) + 6 Tyr-tRNA(Tyr) + 20 Val-tRNA(Val) => 1002 H+ + 1002 phosphate + 501 ADP + 501 GDP + 16 tRNA(Ala) + 8 tRNA(Arg) + 9 tRNA(Asn) + 17 tRNA(Asp) + 4 tRNA(Cys) + 10 tRNA(Gln) + 17 tRNA(Glu) + 13 tRNA(Gly) + 5 tRNA(His) + 10 tRNA(Ile) + 25 tRNA(Leu) + 19 tRNA(Lys) + 4 tRNA(Met) + 13 tRNA(Phe) + 12 tRNA(Pro) + 24 tRNA(Ser) + 14 tRNA(Thr) + 4 tRNA(Trp) + 6 tRNA(Tyr) + 20 tRNA(Val) + YHR163W_peptide  (cytoplasm)